Homologous recombination - Brucella canis SVA13
KEGG pathway bcas03440
Organism: Brucella canis SVA13 (Prokaryotes > Bacteria > Alphaproteobacteria > Brucella)
Projected from a reference pathway through KEGG orthologs, so not all of it need apply to this organism.
Class: Genetic Information Processing > Replication and repair

[Genes]
* DA85_06085: single-stranded DNA exonuclease [K07462; EC 3.1.-.-]
* DA85_05285: single-stranded DNA-binding protein [K03111]
* DA85_00015: recombinase RecF [K03629]
* DA85_03150: DNA recombination protein RecO [K03584]
* DA85_00160: recombinase RecR [K06187]
* DA85_05755: recombinase RecA [K03553]
* DA85_00605: DNA polymerase I [K02335; EC 2.7.7.7]
* DA85_08200: ATP-dependent DNA helicase RuvA [K03550]
* DA85_08195: ATP-dependent DNA helicase RuvB [K03551; EC 5.6.2.4]
* DA85_08205: Holliday junction resolvase [K01159; EC 3.1.21.10]
* DA85_13270: ATP-dependent DNA helicase RecG [K03655; EC 5.6.2.4]
* DA85_03930: DNA polymerase III subunit alpha [K02337; EC 2.7.7.7]
* DA85_00010: DNA polymerase III subunit beta [K02338; EC 2.7.7.7]
* DA85_00170: DNA polymerase III subunits gamma and tau [K02343; EC 2.7.7.7]
* holA (DA85_09880): DNA polymerase III subunit delta [K02340; EC 2.7.7.7]
* DA85_04740: DNA polymerase III subunit delta' [K02341; EC 2.7.7.7]
* DA85_15310: DNA polymerase III subunit epsilon [K02342; EC 2.7.7.7]
* DA85_09955: DNA polymerase III subunit epsilon [K02342; EC 2.7.7.7]
* DA85_13485: DNA polymerase III subunit epsilon [K02342; EC 2.7.7.7]
* DA85_03270: DNA polymerase III subunit chi [K02339; EC 2.7.7.7]
* DA85_08650: primosome assembly protein PriA [K04066; EC 5.6.2.4]
